Cardiolipin Biosynthesis CL(10:0/17:0/21:0/24:0) (SMP0178462)

Organism: Homo sapiens
Category: Metabolite Pathway / Metabolic

Description
Cardiolipin (CL) is an important component of the inner mitochondrial membrane where it constitutes about 20% of the total lipid composition. It is essential for the optimal function of numerous enzymes that are involved in mitochondrial energy metabolism (Wikipedia). Cardiolipin biosynthesis occurs mainly in the mitochondria, but there also exists an alternative synthesis route for CDP-diacylglycerol that takes place in the endoplasmic reticulum. This second route may supplement this pathway. All membrane-localized enzymes are coloured dark green in the image. First, dihydroxyacetone phosphate (or glycerone phosphate) from glycolysis is used by the cytosolic enzyme glycerol-3-phosphate dehydrogenase [NAD(+)] to synthesize sn-glycerol 3-phosphate. Second, the mitochondrial outer membrane enzyme glycerol-3-phosphate acyltransferase esterifies an acyl-group to the sn-1 position of sn-glycerol 3-phosphate to form 1-acyl-sn-glycerol 3-phosphate (lysophosphatidic acid or LPA). Third, the enzyme 1-acyl-sn-glycerol-3-phosphate acyltransferase converts LPA into phosphatidic acid (PA or 1,2-diacyl-sn-glycerol 3-phosphate) by esterifying an acyl-group to the sn-2 position of the glycerol backbone. PA is then transferred to the inner mitochondrial membrane to continue cardiolipin synthesis. Fourth, magnesium-dependent phosphatidate cytidylyltransferase catalyzes the conversion of PA into CDP-diacylglycerol. Fifth, CDP-diacylglycerol--glycerol-3-phosphate 3-phosphatidyltransferase synthesizes phosphatidylglycerophosphate (PGP). Sixth, phosphatidylglycerophosphatase and protein-tyrosine phosphatase dephosphorylates PGP to form phosphatidylglycerol (PG). Last, cardiolipin synthase catalyzes the synthesis of cardiolipin by transferring a phosphatidyl group from a second CDP-diacylglycerol to PG. It requires a divalent metal cation cofactor.

References
PMID 16678169, PMID 21173190, PMID 22409430, PMID 16460752, PMID 24549054, PMID 7772607, PMID 14702039, PMID 17974005